KBase model GCF_000009545.1: Lysine degradation
Organism: Streptococcus uberis 0140J
3 reactions and 3 genes.
The model file names no subsystems; reactions are grouped by the subsystem or pathway that their identifiers have in BiGG, VMH, KEGG or MetaCyc, so a group may be only a fragment of its pathway.

1. L-lysine carboxy-lyase (cadaverine-forming) (rxn00322_c0), EC 4.1.1.18
   L-Lysine + H+ → CO2 + Cadaverine  (cytosol)
   Genes: SUB_RS06605

2. 6-Amino-2-oxohexanoate cyclation (rxn02916_c0)
   2-Oxo-6-aminocaproate → H2O + H+ + delta1-Piperideine-2-carboxylate  (cytosol)

3. Butanoyl-CoA:acetoacetate CoA-transferase (rxn00994_c0), EC 2.8.3.9
   Butyryl-CoA + Acetoacetate ⇌ Butyrate + Acetoacetyl-CoA  (cytosol)
   Genes: SUB_RS07010 or SUB_RS07015